Vitamin B6 metabolism - Aggregatibacter actinomycetemcomitans D7S-1
KEGG pathway aan00750
Organism: Aggregatibacter actinomycetemcomitans D7S-1 (Prokaryotes > Bacteria > other Gammaproteobacteria > Aggregatibacter)
Projected from a reference pathway through KEGG orthologs, so not all of it need apply to this organism.
Class: Metabolism > Metabolism of cofactors and vitamins

Reactions
- 2-Oxo-3-hydroxy-4-phosphobutanoate <=> O-Phospho-4-hydroxy-L-threonine. O-Phospho-4-hydroxy-L-threonine + 2-Oxoglutarate <=> 2-Oxo-3-hydroxy-4-phosphobutanoate + L-Glutamate (R05085, EC 2.6.1.52). Catalysed by phosphoserine aminotransferase: D7S_00500.
- Pyridoxine phosphate => Pyridoxal phosphate. Pyridoxine phosphate + Oxygen <=> Hydrogen peroxide + Pyridoxal phosphate (R00278, EC 1.4.3.5). Catalysed by pyridoxamine 5'-phosphate oxidase: D7S_01767.
- O-Phospho-4-hydroxy-L-threonine => 4-Hydroxy-L-threonine. O-Phospho-4-hydroxy-L-threonine + H2O <=> 4-Hydroxy-L-threonine + Orthophosphate (R05086, EC 4.2.3.1). Catalysed by threonine synthase: D7S_02001.
- Pyridoxal => Pyridoxal phosphate. ATP + Pyridoxal <=> ADP + Pyridoxal phosphate (R00174, EC 2.7.1.35). Catalysed by pyridoxine kinase: D7S_00476.
- Pyridoxine <=> Pyridoxal. Pyridoxine + Oxygen <=> Pyridoxal + Hydrogen peroxide (R01711, EC 1.4.3.5). Catalysed by pyridoxamine 5'-phosphate oxidase: D7S_01767.
- Pyridoxine => Pyridoxine phosphate. ATP + Pyridoxine <=> ADP + Pyridoxine phosphate (R01909, EC 2.7.1.35). Catalysed by pyridoxine kinase: D7S_00476.
- Pyridoxamine phosphate => Pyridoxal phosphate. Pyridoxamine phosphate + H2O + Oxygen <=> Pyridoxal phosphate + Ammonia + Hydrogen peroxide (R00277, EC 1.4.3.5). Catalysed by pyridoxamine 5'-phosphate oxidase: D7S_01767.
- Pyridoxamine <=> Pyridoxal. Pyridoxamine + H2O + Oxygen <=> Pyridoxal + Ammonia + Hydrogen peroxide (R01710, EC 1.4.3.5). Catalysed by pyridoxamine 5'-phosphate oxidase: D7S_01767.
- Pyridoxamine => Pyridoxamine phosphate. ATP + Pyridoxamine <=> ADP + Pyridoxamine phosphate (R02493, EC 2.7.1.35). Catalysed by pyridoxine kinase: D7S_00476.
